# Cardiolipin Biosynthesis CL(a-13:0/14:0/i-18:0/25:0) (SMP0309665)

Organism: Mus musculus
Category: Metabolite Pathway / Metabolic

## Description
Cardiolipin (CL) is an important component of the inner mitochondrial membrane where it constitutes about 20% of the total lipid composition. It is essential for the optimal function of numerous enzymes that are involved in mitochondrial energy metabolism (Wikipedia). Cardiolipin biosynthesis occurs mainly in the mitochondria, but there also exists an alternative synthesis route for CDP-diacylglycerol that takes place in the endoplasmic reticulum. This second route may supplement this pathway. All membrane-localized enzymes are coloured dark green in the image. First, dihydroxyacetone phosphate (or glycerone phosphate) from glycolysis is used by the cytosolic enzyme glycerol-3-phosphate dehydrogenase [NAD(+)] to synthesize sn-glycerol 3-phosphate. Second, the mitochondrial outer membrane enzyme glycerol-3-phosphate acyltransferase esterifies an acyl-group to the sn-1 position of sn-glycerol 3-phosphate to form 1-acyl-sn-glycerol 3-phosphate (lysophosphatidic acid or LPA). Third, the enzyme 1-acyl-sn-glycerol-3-phosphate acyltransferase converts LPA into phosphatidic acid (PA or 1,2-diacyl-sn-glycerol 3-phosphate) by esterifying an acyl-group to the sn-2 position of the glycerol backbone. PA is then transferred to the inner mitochondrial membrane to continue cardiolipin synthesis. Fourth, magnesium-dependent phosphatidate cytidylyltransferase catalyzes the conversion of PA into CDP-diacylglycerol. Fifth, CDP-diacylglycerol--glycerol-3-phosphate 3-phosphatidyltransferase synthesizes phosphatidylglycerophosphate (PGP). Sixth, phosphatidylglycerophosphatase and protein-tyrosine phosphatase dephosphorylates PGP to form phosphatidylglycerol (PG). Last, cardiolipin synthase catalyzes the synthesis of cardiolipin by transferring a phosphatidyl group from a second CDP-diacylglycerol to PG. It requires a divalent metal cation cofactor.

## References
PMID 3027100, PMID 3755721, PMID 3015943, PMID 1721057, PMID 16682971, PMID 16141072